One subsystem of YL31 (AGStecher/OMM12-Resource), a genome-scale metabolic model of Flavonifractor plautii: 25 reactions and 8 genes.

1. acetyl-CoA:oxaloacetate C-acetyltransferase (thioester-hydrolysing), EC 2.3.3.3, 2.3.3.16, 2.3.3.1, 4.1.3.7
   H2O + Acetyl-CoA + Oxaloacetate => H+ + CoA + Citrate  (cytosol)
   Genes: QQR06622_1
   KEGG R00351; MetaNetX MNXR96920

2. citrate hydroxymutase, EC 4.2.1.3, 4.2.1.4
   Citrate <=> Isocitrate  (cytosol)
   Genes: QQR05661_1
   KEGG R01324; MetaNetX MNXR95384

3. Isocitrate:NADP+ oxidoreductase (decarboxylating), EC 1.1.1.42
   NADP + Isocitrate => CO2 + 2-Oxoglutarate + NADPH  (cytosol)
   Genes: QQR07175_1
   KEGG R00267; MetaNetX MNXR100781

4. 2-Oxoglutarate carboxy-lyase, EC 4.1.1.71
   H+ + 2-Oxoglutarate => CO2 + 4-Oxobutanoate  (cytosol)
   Genes: QQR05174_1
   KEGG R00272; MetaNetX MNXR102243

5. menaquinone biosynthesis protein-related, EC 4.1.1.71
   H+ + 2-Oxoglutarate + Isochorismate => CO2 + Pyruvate + SHCHC  (cytosol)
   Genes: QQR05174_1

6. Isocitrate:NADP+ oxidoreductase (decarboxylating), EC 1.1.1.42
   NADP + Isocitrate <=> H+ + NADPH + Oxalosuccinate  (cytosol)
   Genes: QQR07175_1
   KEGG R01899; MetaNetX MNXR105340

7. oxalosuccinate carboxy-lyase (2-oxoglutarate-forming), EC 1.1.1.42
   H+ + Oxalosuccinate => CO2 + 2-Oxoglutarate  (cytosol)
   Genes: QQR07175_1
   KEGG R00268; MetaNetX MNXR105305

8. Isocitrate:NADP+ oxidoreductase, EC 1.1.1.42
   NADP + D-threo-Isocitric acid <=> H+ + NADPH + Oxalosuccinate  (cytosol)
   Genes: QQR07175_1

9. Isocitrate:NADP+ oxidoreductase, EC 1.1.1.42
   NADP + D-erythro-Isocitric acid <=> H+ + NADPH + Oxalosuccinate  (cytosol)
   Genes: QQR07175_1

10. isocitrate hydro-lyase (cis-aconitate-forming), EC 4.2.1.3, 4.2.1.4
   Isocitrate <=> H2O + cis-Aconitate  (cytosol)
   Genes: QQR05661_1
   KEGG R01900; MetaNetX MNXR95387

11. citrate hydro-lyase (cis-aconitate-forming), EC 4.2.1.3, 4.2.1.4
   Citrate <=> H2O + cis-Aconitate  (cytosol)
   Genes: QQR05661_1
   KEGG R01325; MetaNetX MNXR95386

12. isocitrate hydro-lyase (cis-aconitate-forming), EC 4.2.1.3, 4.2.1.4
   D-threo-Isocitric acid <=> H2O + cis-Aconitate  (cytosol)
   Genes: QQR05661_1

13. isocitrate hydro-lyase (cis-aconitate-forming), EC 4.2.1.3, 4.2.1.4
   D-erythro-Isocitric acid <=> H2O + cis-Aconitate  (cytosol)
   Genes: QQR05661_1

14. citrate hydroxymutase, EC 4.2.1.3, 4.2.1.4
   Citrate <=> D-threo-Isocitric acid  (cytosol)
   Genes: QQR05661_1

15. Isocitrate:NADP+ oxidoreductase (decarboxylating), EC 1.1.1.42
   NADP + D-threo-Isocitric acid => CO2 + 2-Oxoglutarate + NADPH  (cytosol)
   Genes: QQR07175_1

16. citrate hydroxymutase, EC 4.2.1.3, 4.2.1.4
   Citrate <=> D-erythro-Isocitric acid  (cytosol)
   Genes: QQR05661_1

17. Isocitrate:NADP+ oxidoreductase (decarboxylating), EC 1.1.1.42
   NADP + D-erythro-Isocitric acid => CO2 + 2-Oxoglutarate + NADPH  (cytosol)
   Genes: QQR07175_1

18. alpha-ketoglutarate decarboxylase, EC 4.1.1.71
   CO2 + Succinatesemialdehyde-thiamindiphosphateanion => H+ + TPP + 2-Oxoglutarate  (cytosol)
   Genes: QQR05174_1

19. (S)-malate hydro-lyase (fumarate-forming), EC 4.2.1.2
   L-Malate <=> H2O + Fumarate  (cytosol)
   Genes: QQR04699_1 or QQR07463_1 or QQR07523_1
   KEGG R01082; MetaNetX MNXR99705

20. fumarate reductase, EC 1.3.5.1
   Fumarate + Menaquinol 8 => Succinate + Menaquinone 8  (cytosol)
   Genes: QQR05997_1

21. fumarate reductase complex (i.e. FRD, involved in anaerobic respiration, repressed in aerobic respiration), EC 1.3.5.1
   Succinate + Ubiquinone-8 => Fumarate + Ubiquinol-8  (cytosol)

22. fumarate reductase, EC 1.3.5.1
   Fumarate + 2-Demethylmenaquinol 8 => Succinate + 2-Demethylmenaquinone 8  (cytosol)
   Genes: QQR05997_1

23. Succinic dehydrogenase, EC 1.3.5.1
   Succinate + Ubiquinone-6 => Fumarate + Ubiquinol-6  (cytosol)

24. succinate dehydrogenase (menaquinol 7:0 proton), EC 1.3.5.1
   Fumarate [cytosol] + mql7 [extracellular space] <=> Succinate [cytosol] + Menaquinone 7 [extracellular space]
   Genes: QQR05997_1

25. succinate dehydrogenase (methylmenaquinol 7: 0proton), EC 1.3.5.1
   Fumarate [cytosol] + methymenaquinol 7 [extracellular space] => Succinate [cytosol] + methylmenaquinone 7 [extracellular space]
   Genes: QQR05997_1

Subsystem: TCA cycle IV (2-oxoglutarate decarboxylase)